Transport of unknown mechanism in an organism or community that the file does not name
Subsystem of SRR9205864.asm1 (Gibbons-Lab/2021_microbiome_course_data), a genome-scale metabolic model of an organism or community that the file does not name. It holds 7 reactions and 1 gene.
The model file names no subsystems; reactions are grouped by the subsystem or pathway that their identifiers have in BiGG, VMH, KEGG or MetaCyc, so a group may be only a fragment of its pathway.

- Acetamide [extracellular space] => Acetamide [cytosol]. Acetamide transport, extracellular, no gene assigned.
- Biotin [cytosol] <=> Biotin [extracellular space]. Release of biotin across the basolatral membrane, no gene assigned.
- 2,3-Dihydroxybenzoate [cytosol] + H+ [cytosol] => 2,3-dihydroxybenzoate [extracellular space]. DH23t, no gene assigned.
- 4,5-dihydroxy-2,3-pentanedione [cytosol] => 4,5-dihydroxy-2,3-pentanedione [extracellular space]. DHPt, no gene assigned.
- Hydroxylamine [extracellular space] => Hydroxylamine [cytosol]. HAMt, no gene assigned.
- Isobutanol [cytosol] => Isobutanol [extracellular space]. IBTOLt, no gene assigned.
- Phosphate [cytosol] => Phosphate [extracellular space]. Inorganic phosphate exchange, diffusion, encoded by k141_2757_311.